Gut microbiome atlas model msp_1331: Aminoacyl-tRNA biosynthesis
Organism: Hafnia paralvei (metagenomic species pangenome msp_1331)
17 reactions.
The model file names no subsystems; reactions are grouped by the subsystem or pathway that their identifiers have in BiGG, VMH, KEGG or MetaCyc, so a group may be only a fragment of its pathway.

1. L-Tyrosine:tRNA(Tyr) ligase (AMP-forming), EC 6.1.1.1
   ATP + H+ + L-Tyrosine + tRNA(Tyr) -> PPi + AMP + L-Tyrosyl-tRNA(Tyr)  (cytosol)

2. L-Alanine:tRNA(Ala) ligase (AMP-forming), EC 6.1.1.7
   ATP + L-Alanine + H+ + tRNA(Ala) -> PPi + AMP + L-Alanyl-tRNA  (cytosol)

3. L-Arginine:tRNA(Arg) ligase (AMP-forming), EC 6.1.1.19
   ATP + L-Arginine + H+ + tRNA(Arg) -> PPi + AMP + L-Arginyl-tRNA  (cytosol)

4. L-Cysteine:tRNA(Cys) ligase (AMP-forming), EC 6.1.1.16
   ATP + H+ + L-Cysteine + tRNA(Cys) -> PPi + AMP + L-Cysteinyl-tRNA(Cys)  (cytosol)

5. L-Glutamine:tRNA(Gln) ligase (AMP-forming), EC 6.1.1.18
   ATP + L-Glutamine + H+ + tRNA(Gln) -> PPi + AMP + Gln-tRNA(Gln)  (cytosol)

6. Glycine:tRNA(Gly) ligase (AMP-forming), EC 6.1.1.14
   ATP + Glycine + H+ + tRNA(Gly) -> PPi + AMP + Glycyl-tRNA(Gly)  (cytosol)

7. L-Histidine:tRNA(His) ligase (AMP-forming), EC 6.1.1.21
   ATP + H+ + L-Histidine + tRNA(His) -> PPi + AMP + L-Histidyl-tRNA(His)  (cytosol)

8. L-Isoleucine:tRNA(Ile) ligase (AMP-forming), EC 6.1.1.5
   ATP + H+ + L-Isoleucine + tRNA(Ile) -> PPi + AMP + L-Isoleucyl-tRNA(Ile)  (cytosol)

9. L-Leucine:tRNA(Leu) ligase (AMP-forming), EC 6.1.1.4
   ATP + H+ + L-Leucine + tRNA(Leu) -> PPi + AMP + L-Leucyl-tRNA  (cytosol)

10. L-Methionine:tRNAMet ligase (AMP-forming), EC 6.1.1.10
   ATP + L-Methionine + H+ + tRNA(Met) -> PPi + AMP + L-Methionyl-tRNA  (cytosol)

11. L-Phenylalanine:tRNA(Ala) ligase (AMP-forming), EC 6.1.1.20
   ATP + L-Phenylalanine + H+ + tRNA(Phe) -> PPi + AMP + L-Phenylalanyl-tRNA(Phe)  (cytosol)

12. L-Proline:tRNA(Pro) ligase (AMP-forming), EC 6.1.1.15
   ATP + H+ + L-Proline + tRNA(Pro) -> PPi + AMP + L-Prolyl-tRNA(Pro)  (cytosol)

13. L-Serine:tRNA(Ser) ligase (AMP-forming), EC 6.1.1.11
   ATP + L-Serine + tRNA(Ser) -> PPi + AMP + L-Seryl-tRNA(Ser)  (cytosol)

14. L-Threonine:tRNA(Thr) ligase (AMP-forming), EC 6.1.1.3
   ATP + L-Threonine + tRNA(Thr) -> PPi + AMP + L-Threonyl-tRNA(Thr)  (cytosol)

15. L-Tryptophan -tRNA(Trp) ligase (AMP-forming), EC 6.1.1.2
   ATP + L-Tryptophan + H+ + tRNA(Trp) -> PPi + AMP + L-Tryptophanyl-tRNA(Trp)  (cytosol)

16. L-Valine:tRNAVal ligase (AMP-forming), EC 6.1.1.9
   ATP + H+ + L-Valine + tRNA(Val) -> PPi + AMP + L-Valyl-tRNA(Val)  (cytosol)

17. L-Aspartate:tRNA(Asp) ligase (AMP-forming), EC 6.1.1.12, 6.1.1.23
   ATP + L-Aspartate + H+ + tRNA(Asp) -> PPi + AMP + L-Aspartyl-tRNA(Asp)  (cytosol)